TCA cycle periphery in Homo sapiens
Subsystem of S1SBMLmodel (MolecularBioinformatics/NAD-GSMM), a genome-scale metabolic model of Homo sapiens. It holds 6 reactions and 7 genes.

reaction | equation | compartment | EC | gene rule | PMID
ME2m: ME2m (S)-Malate + NADP+ --> Pyruvate + CO2 + NADPH + H+ | (S)-Malate + NADP -> CO2 + NADPH + Pyruvate | unknownCompartment2 | 1.1.1.40 | ME3 | -
PCm: PCm ATP + Pyruvate + HCO3- --> ADP + Orthophosphate + Oxaloacetate | ATP + HCO3- + Pyruvate -> ADP + H + Oxaloacetate + Orthophosphate | unknownCompartment2 | 6.4.1.1 | PC | -
r0081: r0081 L-Alanine + 2-Oxoglutarate --> Pyruvate + L-Glutamate | 2-Oxoglutarate + L-Alanine <-> L-Glutamate + Pyruvate | unknownCompartment2 | 2.6.1.2 | GPT2 | -
ME1m: ME1m (S)-malate + NAD+ = pyruvate + CO(2) + NADH. | (S)-Malate + NAD -> CO2 + NADH + Pyruvate | unknownCompartment2 | 1.1.1.38 | ME2 | -
ACITLm_MitoCore: ACITLm MitoCore ATP + Citrate + CoA --> ADP + Orthophosphate + Acetyl-CoA + Oxaloacetate | ATP + Citrate + CoA -> Acetyl-CoA + ADP + Oxaloacetate + Orthophosphate | unknownCompartment2 | 2.3.3.8 | ACLY | -
ADK1m: ADK1m ATP + AMP --> 2 ADP | AMP + ATP <-> 2 ADP | unknownCompartment2 | 2.7.4.3 | AK2 or AK3 | -